One subsystem of AGORA2 Bacillus cereus BAG1X2 1, a genome-scale metabolic model of Bacillus cereus BAG1X2 1, version 2.01: 4 reactions and 3 genes.

1. Myo-Inositol 1-Phosphatase, EC 3.1.3.25
   H2O + 1D-myo-inositol 1-phosphate(2-) → myo-inositol + phosphate  (cytosol)
   Genes: ICI_RS18805 or ICI_RS27145

2. Myo-Inositol 3-Phosphatase, EC 3.1.3.25
   H2O + 1D-myo-inositol 3-phosphate(2-) → myo-inositol + phosphate  (cytosol)
   Genes: ICI_RS18805 or ICI_RS27145

3. Myo-Inositol 4-Phosphatase, EC 3.1.3.25
   H2O + 1D-myo-inositol 4-phosphate(2-) → myo-inositol + phosphate  (cytosol)
   Genes: ICI_RS18805 or ICI_RS27145

4. ATP:1-phosphatidyl-1D-myo-inositol-4-phosphate 5-phosphotransferase
   ATP + 1-phosphatidyl-1D-myo-inositol 4-phosphate(3-) ⇌ ADP + H+ + phosphatidylinositol 4,5-bisphosphate  (cytosol)
   Genes: WP_016080294.1

Genes: ICI_RS18805, ICI_RS27145, WP_016080294.1

Subsystem: Inositol phosphate metabolism